Vibrio_cholerae_O1_biovar_eltor_str._N16961_SEED_model (yw595/SEED): Acetyl-CoA fermentation to Butyrate
Organism: Vibrio cholerae O1 biovar El Tor str. N16961
3 reactions and 3 genes.

1. (S)-3-Hydroxybutanoyl-CoA:NAD+ oxidoreductase, EC 1.1.1.35
   NAD + (S)-3-Hydroxybutyryl-CoA <=> NADH + H+ + Acetoacetyl-CoA  (cytosol)
   Genes: (peg.2725) or (peg.4312)

2. (R)-3-Hydroxybutanoyl-CoA:NADP+ oxidoreductase, EC 1.1.1.36
   NADP + (R)-3-Hydroxybutanoyl-CoA <=> NADPH + H+ + Acetoacetyl-CoA  (cytosol)
   Genes: peg.3420

3. (S)-3-Hydroxybutanoyl-CoA 3-epimerase, EC 5.1.2.3
   (S)-3-Hydroxybutyryl-CoA <=> (R)-3-Hydroxybutanoyl-CoA  (cytosol)
   Genes: (peg.2725) or (peg.4312)